A KEGG organism pathway
Organism: Podarcis muralis (common wall lizard) (Eukaryotes > Animals > Reptiles > Squamata) (part 11 of 13)
Projected from a reference pathway through KEGG orthologs, so not all of it need apply to this organism.

Further reactions
- Monosialylgalactosylgloboside <=> V3(NeuAc)2-Gb5Cer. Monosialylgalactosylgloboside + CMP-N-acetylneuraminate <=> V3(NeuAc)2-Gb5Cer + CMP (R13175, EC 2.4.3.8). Catalysed by alpha-N-acetylneuraminate alpha-2,8-sialyltransferase (sialyltransferase 8A): ST8SIA1.
- Globoside <=> IV4-alpha-Gal-Gb4Cer. UDP-D-galactose + Globoside <=> UDP + IV4-alpha-Gal-Gb4Cer (R11376, EC 2.4.1.228). Catalysed by lactosylceramide 4-alpha-galactosyltransferase: A4GALT.
- IV4-alpha-Gal-Gb4Cer <=> NORint. UDP-N-acetyl-D-galactosamine + IV4-alpha-Gal-Gb4Cer <=> UDP + NORint (R11379, EC 2.4.1.79). Catalysed by galactosylgalactosylglucosylceramide beta-D-acetylgalactosaminyltransferase: B3GALNT1.
- NORint <=> NOR2 antigen. UDP-D-galactose + NORint <=> UDP + NOR2 antigen (R11377, EC 2.4.1.228). Catalysed by lactosylceramide 4-alpha-galactosyltransferase: A4GALT.
- GM3 <=> GM2. UDP-N-acetyl-D-galactosamine + GM3 <=> UDP + GM2 (R05939, EC 2.4.1.92). Catalysed by (N-Acetylneuraminyl)-galactosylglucosylceramide N-acetylgalactosaminyltransferase: B4GALNT1 (114592946).
- GM1 <=> GD1a. CMP-N-acetylneuraminate + GM1 <=> CMP + GD1a (R05942, EC 2.4.3.2). Catalysed by beta-galactoside alpha-2,3-sialyltransferase (sialyltransferase 4A): ST3GAL1; beta-galactoside alpha-2,3-sialyltransferase (sialyltransferase 4B): ST3GAL2.
- GD1a <=> GT1a. CMP-N-acetylneuraminate + GD1a <=> CMP + GT1a (R05943, EC 2.4.3.-). Catalysed by alpha-N-acetyl-neuraminate alpha-2,8-sialyltransferase (sialyltransferase 8E): ST8SIA5.
- GM2 <=> GM1. GM1 + H2O <=> GM2 + D-Galactose (R06010, EC 3.2.1.23). Catalysed by beta-galactosidase: GLB1.
- GM3 <=> GM2. GM2 + H2O <=> GM3 + N-Acetyl-D-galactosamine (R06004, EC 3.2.1.52). Catalysed by hexosaminidase: HEXA, HEXB.
- GD3 <=> GD2. UDP-N-acetyl-D-galactosamine + GD3 <=> UDP + GD2 (R05946, EC 2.4.1.92). Catalysed by (N-Acetylneuraminyl)-galactosylglucosylceramide N-acetylgalactosaminyltransferase: B4GALNT1.
- GD1b <=> GT1b. CMP-N-acetylneuraminate + GD1b <=> CMP + GT1b (R05949, EC 2.4.3.2). Catalysed by beta-galactoside alpha-2,3-sialyltransferase (sialyltransferase 4A): ST3GAL1; beta-galactoside alpha-2,3-sialyltransferase (sialyltransferase 4B): ST3GAL2.
- GT1b <=> GQ1b. CMP-N-acetylneuraminate + GT1b <=> CMP + GQ1b (R05950, EC 2.4.99.-). Catalysed by alpha-N-acetyl-neuraminate alpha-2,8-sialyltransferase (sialyltransferase 8E): ST8SIA5.
- GT3 <=> GT2. UDP-N-acetyl-D-galactosamine + GT3 <=> UDP + GT2 (R05952, EC 2.4.1.92). Catalysed by (N-Acetylneuraminyl)-galactosylglucosylceramide N-acetylgalactosaminyltransferase: B4GALNT1.
- Choline phosphate <=> Choline. Choline phosphate + H2O <=> Choline + Orthophosphate (R06871, EC 3.1.3.75). Catalysed by phosphoethanolamine/phosphocholine phosphatase: PHOSPHO1 (114581859).
- Phosphatidylethanolamine <=> Phosphatidate. Phosphatidylethanolamine + H2O <=> Ethanolamine + Phosphatidate (R02051, EC 3.1.4.4). Catalysed by phospholipase D1/2: PLD2, PLD1; phospholipase D3/4: 114586363, PLD3, PLD4.
- Phosphatidylethanolamine <=> Phosphatidylserine. Phosphatidylethanolamine + L-Serine <=> Phosphatidylserine + Ethanolamine (R07376, EC 2.7.8.29). Catalysed by phosphatidylserine synthase 2: PTDSS2 (114600254).
- CDP-diacylglycerol <=> Phosphatidylglycerophosphate. CDP-diacylglycerol + sn-Glycerol 3-phosphate <=> CMP + Phosphatidylglycerophosphate (R01801, EC 2.7.8.5). Catalysed by CDP-diacylglycerol---glycerol-3-phosphate 3-phosphatidyltransferase: PGS1 (114589235).
- CDP-diacylglycerol + Phosphatidylglycerol <=> Cardiolipin. Phosphatidylglycerol + CDP-diacylglycerol <=> Cardiolipin + CMP (R02030, EC 2.7.8.41). Catalysed by cardiolipin synthase (CMP-forming): CRLS1 (114593653), 114604220.
- D-Glucose 6-phosphate <=> D-Glucose. ATP + D-Glucose <=> ADP + D-Glucose 6-phosphate (R00299, EC 2.7.1.1, 2.7.1.2). Catalysed by hexokinase: HK3, 114597200, HK1, HK2; glucokinase: GCK.
- D-Glucose 6-phosphate <=> D-Glucose. D-Glucose 6-phosphate + H2O <=> D-Glucose + Orthophosphate (R00303, EC 3.1.3.9). Catalysed by glucose-6-phosphatase: G6PC3, 114582481, 114582820, G6PC2.
- D-Glucose 6-phosphate <=> D-Fructose 6-phosphate (R00771, EC 5.3.1.9). Catalysed by glucose-6-phosphate isomerase: GPI.
- D-Glucose 6-phosphate <=> 1D-myo-Inositol 3-phosphate (R07324, EC 5.5.1.4). Catalysed by myo-inositol-1-phosphate synthase: ISYNA1 (114588387).
- D-Ornithine <=> 5-Amino-2-oxopentanoic acid. D-Ornithine + H2O + Oxygen <=> 5-Amino-2-oxopentanoic acid + Ammonia + Hydrogen peroxide (R02457, EC 1.4.3.3). Catalysed by D-amino-acid oxidase: DAO.
- Lactosylceramide <=> Glucosylceramide. Lactosylceramide + H2O <=> Glucosylceramide + D-Galactose (R03355, EC 3.2.1.23). Catalysed by beta-galactosidase: GLB1.
- Lactosylceramide <=> GA2. UDP-N-acetyl-D-galactosamine + Lactosylceramide <=> UDP + GA2 (R05938, EC 2.4.1.92). Catalysed by (N-Acetylneuraminyl)-galactosylglucosylceramide N-acetylgalactosaminyltransferase: B4GALNT1.
- Asialo-GM1 <=> GM1b. CMP-N-acetylneuraminate + Asialo-GM1 <=> CMP + GM1b (R05957, EC 2.4.3.2). Catalysed by beta-galactoside alpha-2,3-sialyltransferase (sialyltransferase 4A): ST3GAL1; beta-galactoside alpha-2,3-sialyltransferase (sialyltransferase 4B): ST3GAL2.
- GM1b <=> GD1c. CMP-N-acetylneuraminate + GM1b <=> CMP + GD1c (R05958). Catalysed by alpha-N-acetyl-neuraminate alpha-2,8-sialyltransferase (sialyltransferase 8E): ST8SIA5.
- Lactosylceramide <=> Lactosylceramide sulfate. 3'-Phosphoadenylyl sulfate + Lactosylceramide <=> Adenosine 3',5'-bisphosphate + Lactosylceramide sulfate (R12960, EC 2.8.2.11). Catalysed by galactosylceramide sulfotransferase: 114587900.
- Lactosylceramide sulfate <=> Gangliotriaosylceramide-II3 sulfate. UDP-N-acetyl-D-galactosamine + Lactosylceramide sulfate <=> UDP + Gangliotriaosylceramide-II3 sulfate (R12962, EC 2.4.1.92). Catalysed by (N-Acetylneuraminyl)-galactosylglucosylceramide N-acetylgalactosaminyltransferase: B4GALNT1.
- Lactosylceramide sulfate <=> Gangliotriaosylceramide-II3 sulfate. Gangliotriaosylceramide-II3 sulfate + H2O <=> Lactosylceramide sulfate + N-Acetyl-D-galactosamine (R12963, EC 3.2.1.52). Catalysed by hexosaminidase: HEXA, HEXB.
- Lactosylceramide <=> Lactosylceramide sulfate. Lactosylceramide sulfate + H2O <=> Lactosylceramide + Sulfate (R12961, EC 3.1.6.8). Catalysed by arylsulfatase A: ARSA.
- Glutathione <=> Cys-Gly. Glutathione + H2O <=> Cys-Gly + L-Glutamate (R00494, EC 3.4.19.13). Catalysed by gamma-glutamyltranspeptidase / glutathione hydrolase: 114597870, GGT7 (114599521); gamma-glutamyltranspeptidase / glutathione hydrolase / leukotriene-C4 hydrolase: GGT1 (114586743), GGT5 (114586990).
- Cys-Gly <=> Glycine + L-Cysteine. Cys-Gly + H2O <=> L-Cysteine + Glycine (R00899, EC 3.4.11.1, 3.4.11.2). Catalysed by aminopeptidase N: ANPEP (114584384); cytosol aminopeptidase: LAP3 (114604074).
- Glutathione <=> (5-L-Glutamyl)-L-amino acid. Glutathione + L-Amino acid <=> Cys-Gly + (5-L-Glutamyl)-L-amino acid (R01262, EC 2.3.2.2). Catalysed by gamma-glutamyltranspeptidase / glutathione hydrolase: 114597870, GGT7; gamma-glutamyltranspeptidase / glutathione hydrolase / leukotriene-C4 hydrolase: GGT1, GGT5.
- (5-L-Glutamyl)-L-amino acid <=> 5-Oxoproline. (5-L-Glutamyl)-L-amino acid <=> 5-Oxoproline + L-Amino acid (R03749, EC 4.3.2.9). Catalysed by gamma-glutamylcyclotransferase: GGCT.
- Glutathione <=> R-S-Glutathione. RX + Glutathione <=> Halide + R-S-Glutathione (R03522, EC 2.5.1.18). Catalysed by glutathione S-transferase: 114586761, 114586777, 114586778, 114593322, 114593331, 114593727, 114593728, 114593730, 114593816, 114593817, 114593819, GSTO1 (114597506), 114598611, MGST3 (114598613), 114599169, 114599170, MGST1 (114605450); glutathione S-transferase kappa 1: 114587839, GSTK1 (114587866); glutathione S-transferase P: GSTP1 (114600945); glutathione transferase: LANCL1 (114583488).
- R-S-Glutathione <=> R-S-Cysteinylglycine. R-S-Glutathione + H2O <=> R-S-Cysteinylglycine + L-Glutamate (R03916, EC 2.3.2.2). Catalysed by gamma-glutamyltranspeptidase / glutathione hydrolase: 114597870, GGT7; gamma-glutamyltranspeptidase / glutathione hydrolase / leukotriene-C4 hydrolase: GGT1, GGT5.
- R-S-Cysteinylglycine <=> S-Substituted L-cysteine. R-S-Cysteinylglycine + H2O <=> S-Substituted L-cysteine + Glycine (R04951, EC 3.4.11.1, 3.4.11.2). Catalysed by aminopeptidase N: ANPEP; cytosol aminopeptidase: LAP3.
- S-Substituted L-cysteine <=> S-Substituted N-acetyl-L-cysteine. Acetyl-CoA + S-Substituted L-cysteine <=> CoA + S-Substituted N-acetyl-L-cysteine (R04950, EC 2.3.1.80). Catalysed by N-acetyltransferase 8: 114604315, NAT8 (114604606).
- Glutathione disulfide <=> Glutathione. 2 Glutathione + NADP+ <=> Glutathione disulfide + NADPH + H+ (R00115, EC 1.8.1.7). Catalysed by glutathione reductase (NADPH): GSR (114588020).
- Glutathione <=> 5-Oxoproline + Cys-Gly. Glutathione <=> Cys-Gly + 5-Oxoproline (R11861, EC 4.3.2.7). Catalysed by glutathione-specific gamma-glutamylcyclotransferase: CHAC2 (114594865), CHAC1 (114605325).
- Glutathione disulfide <=> Glutathione. Hydrogen peroxide + 2 Glutathione <=> Glutathione disulfide + 2 H2O (R00274, EC 1.11.1.9). Catalysed by glutathione peroxidase: GPX3 (114591361), GPX1 (114591504), GPX7 (114598996), GPX2 (114602305), 114606552, GPX8 (114606622).
- Glutathione disulfide <=> Glutathione. Insulin + 2 Glutathione <=> Reduced insulin + Glutathione disulfide (R02824, EC 1.8.4.2). Catalysed by protein-disulfide reductase (glutathione): TXNDC12 (114599004).
- Glutathione disulfide <=> Glutathione. Lipid hydroperoxide + 2 Glutathione <=> Lipid + Glutathione disulfide + 2 H2O (R03167, EC 1.11.1.12). Catalysed by phospholipid-hydroperoxide glutathione peroxidase: GPX4 (114588449).
- Glutathione disulfide <=> Glutathione. Protein dithiol + Glutathione disulfide <=> Protein disulfide + 2 Glutathione (R03915, EC 1.8.4.2). Catalysed by protein-disulfide reductase (glutathione): TXNDC12.
- Glutathione disulfide <=> Glutathione. 2 Glutathione + ROOH <=> Glutathione disulfide + H2O + ROH (R12578, EC 1.11.1.27). Catalysed by peroxiredoxin 6: PRDX6.
- Lc4Cer <=> 3'-isoLM1. CMP-N-acetylneuraminate + Lc4Cer <=> CMP + 3'-isoLM1 (R06153, EC 2.4.3.6). Catalysed by N-acetyllactosaminide alpha-2,3-sialyltransferase (sialyltransferase 6): ST3GAL3 (114599128); beta-galactoside alpha-2,3-sialyltransferase (sialyltransferase 4C): ST3GAL4 (114585461).
- Lc4Cer <=> IV2Fuc-Lc4Cer. GDP-L-fucose + Lc4Cer <=> GDP + IV2Fuc-Lc4Cer (R06156, EC 2.4.1.69). Catalysed by galactoside 2-L-fucosyltransferase 1/2: 114583227, 114583228, 114583229, 114583232, 114583233, 114583234.
- Lc4Cer <=> (Gal)3 (Glc)1 (GlcNAc)1 (Cer)1. UDP-D-galactose + Lc4Cer <=> UDP + G00038 (R06169, EC 2.4.1.87). Catalysed by N-acetyllactosaminide 3-alpha-galactosyltransferase: GLT6D1 (114589231).
- (Gal)3 (Glc)1 (GlcNAc)1 (Cer)1 <=> Type IB glycolipid. GDP-L-fucose + G00038 <=> GDP + Type IB glycolipid (R06170, EC 2.4.1.69). Catalysed by galactoside 2-L-fucosyltransferase 1/2: 114583227, 114583228, 114583229, 114583232, 114583233, 114583234.
- Paragloboside <=> nLc5Cer. UDP-N-acetyl-D-glucosamine + Paragloboside <=> UDP + nLc5Cer (R05975, EC 2.4.1.149). Catalysed by N-acetyllactosaminide beta-1,3-N-acetylglucosaminyltransferase: B3GNT2 (114593513); beta-1,3-N-acetylglucosaminyltransferase 3: B3GNT3 (114588656); beta-1,3-N-acetylglucosaminyltransferase 4: B3GNT4 (114587060).
- nLc5Cer <=> nLc6Cer. UDP-D-galactose + nLc5Cer <=> UDP + nLc6Cer (R06033, EC 2.4.1.-). Catalysed by beta-1,4-galactosyltransferase 1: B4GALT1; beta-1,4-galactosyltransferase 3: B4GALT3, 114595808; beta-1,4-galactosyltransferase 4: B4GALT4.
- nLc6Cer <=> (Gal)3 (Glc)1 (GlcNAc)3 (Cer)1. UDP-N-acetyl-D-glucosamine + nLc6Cer <=> UDP + G00077 (R06189, EC 2.4.1.150). Catalysed by N-acetyllactosaminide beta-1,6-N-acetylglucosaminyltransferase: GCNT2 (114600911), 114601371, 114601373.
- Paragloboside <=> IV3Gala-nLc4-Cer. UDP-D-galactose + Paragloboside <=> UDP + IV3Gala-nLc4-Cer (R05978, EC 2.4.1.87). Catalysed by N-acetyllactosaminide 3-alpha-galactosyltransferase: GLT6D1.
- IV3Gala-nLc4-Cer <=> Type II B antigen. GDP-L-fucose + IV3Gala-nLc4-Cer <=> GDP + Type II B antigen (R06027, EC 2.4.1.-). Catalysed by galactoside 2-L-fucosyltransferase 1/2: 114583227, 114583228, 114583229, 114583232, 114583233, 114583234.
- Paragloboside <=> IV2Fuc-nLc4Cer. GDP-L-fucose + Paragloboside <=> GDP + IV2Fuc-nLc4Cer (R06024, EC 2.4.1.69). Catalysed by galactoside 2-L-fucosyltransferase 1/2: 114583227, 114583228, 114583229, 114583232, 114583233, 114583234.
- IV2Fuc-nLc4Cer <=> III3,IV2Fuc-nLc4Cer. GDP-L-fucose + IV2Fuc-nLc4Cer <=> GDP + III3,IV2Fuc-nLc4Cer (R06095, EC 2.4.1.152, 2.4.1.-). Catalysed by 4-galactosyl-N-acetylglucosaminide 3-alpha-L-fucosyltransferase: FUT9 (114593968); galactoside alpha-1,3-fucosyltransferase 4: FUT4 (114595637).
- Paragloboside <=> III3Fuc-nLc4Cer. GDP-L-fucose + Paragloboside <=> GDP + III3Fuc-nLc4Cer (R06025, EC 2.4.1.152, 2.4.1.-). Catalysed by 4-galactosyl-N-acetylglucosaminide 3-alpha-L-fucosyltransferase: FUT9; galactoside alpha-1,3-fucosyltransferase 4: FUT4.
- Paragloboside <=> IV4Gala-nLc4-Cer. UDP-D-galactose + Paragloboside <=> UDP + IV4Gala-nLc4-Cer (R11375, EC 2.4.1.228). Catalysed by lactosylceramide 4-alpha-galactosyltransferase: A4GALT.
- Paragloboside <=> PX2. UDP-N-acetyl-D-galactosamine + Paragloboside <=> UDP + PX2 (R11378, EC 2.4.1.79). Catalysed by galactosylgalactosylglucosylceramide beta-D-acetylgalactosaminyltransferase: B3GALNT1.
- L-Fucose <=> L-Fucono-1,5-lactone. L-Fucose + NAD+ <=> L-Fucono-1,5-lactone + NADH + H+ (R08926, EC 1.1.1.122). Catalysed by D-threo-aldose 1-dehydrogenase: HSD17B14.
- Dolichyl diphosphate <=> Dolichyl phosphate. Dolichyl diphosphate + H2O <=> Dolichyl phosphate + Orthophosphate (R01004, EC 3.6.1.43). Catalysed by dolichyldiphosphatase: DOLPP1 (114588981).
- Peptide <=> L-Proline. Peptide + H2O <=> L-Proline + Peptide (R00135, EC 3.4.11.5). Catalysed by cytosol aminopeptidase: LAP3.
- Pyridoxal <=> Pyridoxal phosphate. Pyridoxal phosphate + H2O <=> Pyridoxal + Orthophosphate (R00173, EC 3.1.3.74). Catalysed by pyridoxal phosphate phosphatase PHOSPHO2: PHOSPHO2.
- P1,P3-Bis(5'-adenosyl) triphosphate <=> ADP. P1,P3-Bis(5'-adenosyl) triphosphate + H2O <=> ADP + AMP (R00187, EC 3.6.1.29). Catalysed by bis(5'-adenosyl)-triphosphatase: FHIT (114591883); ectonucleotide pyrophosphatase/phosphodiesterase family member 4: ENPP4 (114600172).
- 4-Hydroxy-2-oxoglutarate <=> Glyoxylate. 4-Hydroxy-2-oxoglutarate <=> Pyruvate + Glyoxylate (R00470, EC 4.1.3.16). Catalysed by 4-hydroxy-2-oxoglutarate aldolase: HOGA1.
- L-Asparagine <=> L-Aspartate. L-Asparagine + H2O <=> L-Aspartate + Ammonia (R00485, EC 3.5.1.1). Catalysed by L-asparaginase / beta-aspartyl-peptidase: ASRGL1 (114593869).
- L-Asparagine <=> L-Aspartate. ATP + L-Aspartate + L-Glutamine + H2O <=> AMP + Diphosphate + L-Asparagine + L-Glutamate (R00578, EC 6.3.5.4). Catalysed by asparagine synthase (glutamine-hydrolysing): ASNS (114607561).
- ITP <=> IDP. ITP + H2O <=> IDP + Orthophosphate (R00719, EC 3.6.1.5). Catalysed by apyrase: ENTPD8, ENTPD1, ENTPD3.
- IDP <=> IMP. IDP + H2O <=> IMP + Orthophosphate (R00961, EC 3.6.1.5, 3.6.1.6, 3.6.1.64). Catalysed by apyrase: ENTPD8, ENTPD1, ENTPD3; ectonucleoside triphosphate diphosphohydrolase 5/6: ENTPD5, ENTPD6; soluble calcium-activated nucleotidase 1: CANT1; ectonucleoside triphosphate diphosphohydrolase 4: ENTPD4; U8 snoRNA-decapping enzyme: NUDT16 (114587400).
- ITP <=> IMP. ITP + H2O <=> IMP + Diphosphate (R00720, EC 3.6.1.66). Catalysed by XTP/dITP diphosphohydrolase: ITPA.
- ITP <=> IDP. ATP + IDP <=> ADP + ITP (R00722, EC 2.7.4.6). Catalysed by nucleoside-diphosphate kinase: NME3, 114584889, 114590001, NME1, NME7, NME6; adenylate/nucleoside-diphosphate kinase: AK9.
- Ethanol <=> Acetaldehyde. Ethanol + NADP+ <=> Acetaldehyde + NADPH + H+ (R00746, EC 1.1.1.2). Catalysed by alcohol dehydrogenase (NADP+): AKR1A1.
- Ethanol <=> Acetaldehyde. Ethanol + NAD+ <=> Acetaldehyde + NADH + H+ (R00754, EC 1.1.1.1). Catalysed by S-(hydroxymethyl)glutathione dehydrogenase / alcohol dehydrogenase: 114603909; alcohol dehydrogenase 1/7: 114591404, 114603910, 114603912, 114603913, 114603914; alcohol dehydrogenase 4: 114603919.
- D-Sorbitol <=> D-Fructose. D-Sorbitol + NAD+ <=> D-Fructose + NADH + H+ (R00875, EC 1.1.1.14). Catalysed by L-iditol 2-dehydrogenase: SORD.
- beta-Alanyl-L-arginine <=> beta-Alanine. ATP + L-Arginine + beta-Alanine <=> ADP + Orthophosphate + beta-Alanyl-L-arginine (R00912, EC 6.3.2.11). Catalysed by carnosine synthase: CARNS1.
- P1,P4-Bis(5'-uridyl) tetraphosphate <=> UTP. P1,P4-Bis(5'-uridyl) tetraphosphate + H2O <=> UTP + UMP (R00969, EC 3.6.1.17). Catalysed by bis(5'-nucleosidyl)-tetraphosphatase: NUDT2.
- Dolichyl phosphate D-mannose <=> GDP-mannose + Dolichyl phosphate. GDP-mannose + Dolichyl phosphate <=> GDP + Dolichyl phosphate D-mannose (R01009, EC 2.4.1.83). Catalysed by dolichol-phosphate mannosyltransferase: DPM1 (114599643); dolichol phosphate-mannose biosynthesis regulatory protein: DPM2, 114590261; dolichol-phosphate mannosyltransferase subunit 3: DPM3 (114587075).
- D-Ribose <=> D-Ribose 5-phosphate. ATP + D-Ribose <=> ADP + D-Ribose 5-phosphate (R01051, EC 2.7.1.15). Catalysed by ribokinase: RBKS (114594573).
- ADP-ribose <=> D-Ribose 5-phosphate. ADP-ribose + H2O <=> AMP + D-Ribose 5-phosphate (R01054, EC 3.6.1.13, 3.6.1.53). Catalysed by manganese-dependent ADP-ribose/CDP-alcohol diphosphatase: ADPRM (114590700); ADP-ribose diphosphatase / 8-oxo-dGDP phosphatase / ADP-D-ribose pyrophosphorylase: NUDT5 (114605750); ADP-ribose diphosphatase: NUDT9 (114604089).
- Histamine <=> L-Histidine. L-Histidine <=> Histamine + CO2 (R01167, EC 4.1.1.22). Catalysed by histidine decarboxylase: HDC (114584406).
- P1,P4-Bis(5'-guanosyl) tetraphosphate <=> GTP. P1,P4-Bis(5'-guanosyl) tetraphosphate + H2O <=> GTP + GMP (R01232, EC 3.6.1.17). Catalysed by bis(5'-nucleosidyl)-tetraphosphatase: NUDT2.
- 2-Oxosuccinamate <=> Oxaloacetate. 2-Oxosuccinamate + H2O <=> Oxaloacetate + Ammonia (R00348, EC 3.5.1.3). Catalysed by omega-amidase: NIT2.
- Acyl-[acyl-carrier protein] <=> trans-2,3-Dehydroacyl-[acyl-carrier protein]. Acyl-[acyl-carrier protein] + NADP+ <=> trans-2,3-Dehydroacyl-[acyl-carrier protein] + NADPH + H+ (R01404, EC 1.3.1.-). Catalysed by fatty acid synthase, animal type: FASN; mitochondrial enoyl-[acyl-carrier protein] reductase / trans-2-enoyl-CoA reductase: MECR.
- D-Xylose <=> D-Xylonolactone. D-Xylose + NADP+ <=> D-Xylonolactone + NADPH + H+ (R01430, EC 1.1.1.179). Catalysed by dihydrodiol dehydrogenase / D-xylose 1-dehydrogenase (NADP): 114582606, 114582681, 114582780.
- D-Xylose <=> Xylitol. Xylitol + NADP+ <=> D-Xylose + NADPH + H+ (R01431, EC 1.1.1.21). Catalysed by aldehyde reductase: 114605229.
- Cob(I)alamin <=> Cobamide coenzyme. ATP + Cob(I)alamin <=> Triphosphate + Cobamide coenzyme (R01492, EC 2.5.1.17). Catalysed by cob(I)alamin adenosyltransferase: MMAB.
- Deoxycytidine <=> dCMP. dCMP + H2O <=> Deoxycytidine + Orthophosphate (R01664, EC 3.1.3.5, 3.1.3.89). Catalysed by 5'-nucleotidase: NT5M, NT5C, NT5C1B, NT5C2, 114599311, NT5C1A, NT5DC4; 5'-deoxynucleotidase: HDDC2; 5'-nucleotidase: NT5E.
- Deoxycytidine <=> dCMP. ATP + Deoxycytidine <=> ADP + dCMP (R01666, EC 2.7.1.74). Catalysed by deoxycitidine/deoxyadenosine/deoxyguanosine kinase: 114591328, DCK, 114604356.
- Butanoic acid <=> Butanoyl-CoA. ATP + Butanoic acid + CoA <=> AMP + Diphosphate + Butanoyl-CoA (R01176, EC 6.2.1.2). Catalysed by medium-chain acyl-CoA synthetase: 114584347, ACSM5 (114584395), 114584514, 114584642, 114584910, 114584911, 114590174.
- Pyridoxal <=> 4-Pyridoxate. Pyridoxal + Oxygen + H2O <=> 4-Pyridoxate + Hydrogen peroxide (R01709, EC 1.2.3.1). Catalysed by aldehyde oxidase: 114607773, AOX1.
- Pyridoxal <=> Pyridoxamine. Pyridoxamine + H2O + Oxygen <=> Pyridoxal + Ammonia + Hydrogen peroxide (R01710, EC 1.4.3.5). Catalysed by pyridoxamine 5'-phosphate oxidase: PNPO.
- Pyridoxal <=> Pyridoxine. Pyridoxine + Oxygen <=> Pyridoxal + Hydrogen peroxide (R01711, EC 1.4.3.5). Catalysed by pyridoxamine 5'-phosphate oxidase: PNPO.
- (R)-S-Lactoylglutathione <=> (R)-Lactate. (R)-S-Lactoylglutathione + H2O <=> Glutathione + (R)-Lactate (R01736, EC 3.1.2.6). Catalysed by hydroxyacylglutathione hydrolase: 114584923.
- D-Sorbitol <=> alpha-D-Glucose. D-Sorbitol + NADP+ <=> alpha-D-Glucose + NADPH + H+ (R01787, EC 1.1.1.21). Catalysed by aldehyde reductase: 114605229.
- Sedoheptulose <=> Sedoheptulose 7-phosphate. ATP + Sedoheptulose <=> ADP + Sedoheptulose 7-phosphate (R01844, EC 2.7.1.14). Catalysed by sedoheptulokinase: SHPK (114585739).
- D-Glucosamine <=> D-Glucosamine 6-phosphate. ATP + D-Glucosamine <=> ADP + D-Glucosamine 6-phosphate (R01961, EC 2.7.1.1). Catalysed by hexokinase: HK3, 114597200, HK1, HK2.
- Histamine <=> Imidazole-4-acetaldehyde. Histamine + Oxygen + H2O <=> Imidazole-4-acetaldehyde + Ammonia + Hydrogen peroxide (R02150, EC 1.4.3.22). Catalysed by diamine oxidase: AOC1, 114607667.
- Imidazole-4-acetaldehyde <=> Imidazole-4-acetate. Imidazole-4-acetaldehyde + NAD+ + H2O <=> Imidazole-4-acetate + NADH + H+ (R04065, EC 1.2.1.3). Catalysed by aldehyde dehydrogenase (NAD+): ALDH3A2, ALDH2, ALDH16A1; aldehyde dehydrogenase family 9 member A1: ALDH9A1; aldehyde dehydrogenase family 7 member A1: ALDH7A1, 114606885.
- Histamine <=> N-Methylhistamine. S-Adenosyl-L-methionine + Histamine <=> S-Adenosyl-L-homocysteine + N-Methylhistamine (R02155, EC 2.1.1.8). Catalysed by histamine N-methyltransferase: 114604687.
- N-Methylhistamine <=> Methylimidazole acetaldehyde. N-Methylhistamine + H2O + Oxygen <=> Methylimidazole acetaldehyde + Ammonia + Hydrogen peroxide (R04674, EC 1.4.3.22, 1.4.3.4). Catalysed by monoamine oxidase: MAOB, 114596153; diamine oxidase: AOC1, 114607667.
- Methylimidazole acetaldehyde <=> Methylimidazoleacetic acid. Methylimidazole acetaldehyde + NAD+ + H2O <=> Methylimidazoleacetic acid + NADH + H+ (R04996, EC 1.2.1.5). Catalysed by aldehyde dehydrogenase (NAD(P)+): ALDH3B1.
- 5alpha-Pregnane-3,20-dione <=> Progesterone. 5alpha-Pregnane-3,20-dione + NADP+ <=> Progesterone + NADPH + H+ (R02208, EC 1.3.1.22). Catalysed by 3-oxo-5-alpha-steroid 4-dehydrogenase 1: SRD5A1; 3-oxo-5-alpha-steroid 4-dehydrogenase 2: SRD5A2; 3-oxo-5-alpha-steroid 4-dehydrogenase 3 / polyprenol reductase: SRD5A3.
- Prostaglandin H2 <=> Prostaglandin G2. Prostaglandin H2 + Acceptor + H2O <=> Prostaglandin G2 + Reduced acceptor (R00073, EC 1.14.99.1). Catalysed by prostaglandin-endoperoxide synthase 1: PTGS1 (114589186), 114589394, 114589395; prostaglandin-endoperoxide synthase 2: 114598627, 114598628.
- Prostaglandin G2 <=> Arachidonate. Arachidonate + 2 Oxygen <=> Prostaglandin G2 (R01590, EC 1.14.99.1). Catalysed by prostaglandin-endoperoxide synthase 1: PTGS1, 114589394, 114589395; prostaglandin-endoperoxide synthase 2: 114598627, 114598628.
- Arachidonate <=> Phosphatidylcholine. Phosphatidylcholine + H2O <=> 1-Acyl-sn-glycero-3-phosphocholine + Arachidonate (R01317, EC 3.1.1.4). Catalysed by secretory phospholipase A2: PLA2G10, PROCA1, PLA2G3, PLA2G1B, 114595831, PLA2G12B, 114602319, 114602320, 114602934, 114602936, 114602953, PLA2G12A; phospholipase B1, membrane-associated: PLB1; cytosolic phospholipase A2: 114581922, 114582080, 114582346, 114582772, 114582942, 114584040, 114585925, 114588340, 114589436, 114594233, 114594260, 114594270, 114594287, PLA2G4F, PLA2G4A; HRAS-like suppressor 3: 114586303, 114586305.
- 12(S)-HPETE <=> Hepoxilin A3 (R07039, EC 5.4.4.7). Catalysed by hydroperoxy icosatetraenoate dehydratase/isomerase: 114581886, 114581887, 114582384, 114582617, 114583620.
- 12(S)-HPETE <=> Hepoxilin B3 (R07040, EC 5.4.4.7). Catalysed by hydroperoxy icosatetraenoate dehydratase/isomerase: 114581886, 114581887, 114582384, 114582617, 114583620.
- Arachidonate <=> 14,15-EET. Arachidonate + Oxygen + NADPH + H+ <=> 14,15-EET + NADP+ + H2O (R07048, EC 1.14.14.1). Catalysed by cytochrome P450 family 2 subfamily C: 114590635, 114590640, 114590645, 114590724, 114590725, 114590727, 114590728; cytochrome P450 family 2 subfamily J: 114598918, 114598919, 114598920, 114598921, 114598923, 114598924, 114598925.
- 14,15-EET <=> 14,15-DHET. 14,15-EET + H2O <=> 14,15-DHET (R07108, EC 3.3.2.10). Catalysed by soluble epoxide hydrolase / lipid-phosphate phosphatase: EPHX2.
- Arachidonate <=> 11,12-EET. Arachidonate + Oxygen + NADPH + H+ <=> 11,12-EET + NADP+ + H2O (R07050, EC 1.14.14.1). Catalysed by cytochrome P450 family 2 subfamily C: 114590635, 114590640, 114590645, 114590724, 114590725, 114590727, 114590728; cytochrome P450 family 2 subfamily J: 114598918, 114598919, 114598920, 114598921, 114598923, 114598924, 114598925.
- 11,12-EET <=> 11,12-DHET. 11,12-EET + H2O <=> 11,12-DHET (R07109, EC 3.3.2.10). Catalysed by soluble epoxide hydrolase / lipid-phosphate phosphatase: EPHX2.
- Arachidonate <=> 8,9-EET. Arachidonate + Oxygen + NADPH + H+ <=> 8,9-EET + NADP+ + H2O (R07051, EC 1.14.14.1). Catalysed by cytochrome P450 family 2 subfamily C: 114590635, 114590640, 114590645, 114590724, 114590725, 114590727, 114590728; cytochrome P450 family 2 subfamily J: 114598918, 114598919, 114598920, 114598921, 114598923, 114598924, 114598925.
- 8,9-EET <=> 8,9-DHET. 8,9-EET + H2O <=> 8,9-DHET (R07110, EC 3.3.2.10). Catalysed by soluble epoxide hydrolase / lipid-phosphate phosphatase: EPHX2.
- Arachidonate <=> 5,6-EET. Arachidonate + Oxygen + NADPH + H+ <=> 5,6-EET + NADP+ + H2O (R07052, EC 1.14.14.1). Catalysed by cytochrome P450 family 2 subfamily C: 114590635, 114590640, 114590645, 114590724, 114590725, 114590727, 114590728; cytochrome P450 family 2 subfamily J: 114598918, 114598919, 114598920, 114598921, 114598923, 114598924, 114598925.
- 5,6-EET <=> 5,6-DHET. 5,6-EET + H2O <=> 5,6-DHET (R07111, EC 3.3.2.10). Catalysed by soluble epoxide hydrolase / lipid-phosphate phosphatase: EPHX2.
- Prostaglandin H2 <=> Prostaglandin I2 (R02267, EC 5.3.99.4). Catalysed by prostacyclin synthase: PTGIS (114599622).
- Prostaglandin D2 <=> Prostaglandin H2. Prostaglandin H2 <=> Prostaglandin D2 (R02266, EC 5.3.99.2). Catalysed by prostaglandin-H2 D-isomerase: 114598080.
- Thromboxane A2 <=> Prostaglandin H2. Prostaglandin H2 <=> Thromboxane A2 (R02268, EC 5.3.99.5). Catalysed by thromboxane-A synthase: TBXAS1 (114605650).
- Nicotinamide-beta-riboside <=> Nicotinamide. Nicotinamide-beta-riboside + Orthophosphate <=> Nicotinamide + alpha-D-Ribose 1-phosphate (R02294, EC 2.4.2.1). Catalysed by purine-nucleoside phosphorylase: PNP, 114599954.
- Nicotinamide-beta-riboside <=> Nicotinamide D-ribonucleotide. Nicotinamide D-ribonucleotide + H2O <=> Nicotinamide-beta-riboside + Orthophosphate (R02323, EC 3.1.3.5). Catalysed by 5'-nucleotidase: NT5M, NT5C, NT5C1B, NT5C2, 114599311, NT5C1A, NT5DC4; 5'-nucleotidase: NT5E.
- Nicotinamide D-ribonucleotide <=> NAD+. NAD+ + H2O <=> AMP + Nicotinamide D-ribonucleotide (R00103, EC 3.6.1.22, 3.6.1.9). Catalysed by ectonucleotide pyrophosphatase/phosphodiesterase family member 1/3: ENPP3, ENPP1; NAD+ diphosphatase: NUDT13, NUDT12.
- Nicotinamide D-ribonucleotide <=> NAD+. ATP + Nicotinamide D-ribonucleotide <=> Diphosphate + NAD+ (R00137, EC 2.7.7.1, 2.7.7.18). Catalysed by nicotinamide mononucleotide adenylyltransferase: NMNAT2, NMNAT3, NMNAT1.
- Nicotinamide D-ribonucleotide <=> Nicotinamide. Nicotinamide D-ribonucleotide + Diphosphate <=> Nicotinamide + 5-Phospho-alpha-D-ribose 1-diphosphate (R01271, EC 2.4.2.12). Catalysed by nicotinamide phosphoribosyltransferase: NAMPT (114605826).
- Nicotinamide-beta-riboside <=> Nicotinamide D-ribonucleotide. ATP + Nicotinamide-beta-riboside <=> ADP + Nicotinamide D-ribonucleotide (R02324, EC 2.7.1.22). Catalysed by nicotinamide/nicotinate riboside kinase: 114584285, NMRK2, NMRK1.
- Bilirubin <=> Bilirubin beta-diglucuronide. 2 UDP-glucuronate + Bilirubin <=> 2 UDP + Bilirubin beta-diglucuronide (R02389, EC 2.4.1.17). Catalysed by glucuronosyltransferase: 114581880, 114582002, 114582625, 114582812, 114583241, 114583680, 114583729.
- Bilirubin <=> Biliverdin. Bilirubin + NAD+ <=> Biliverdin + NADH + H+ (R02391, EC 1.3.1.24). Catalysed by biliverdin reductase: BLVRA (114607647); biliverdin reductase / flavin reductase: BLVRB (114603071).
- Bilirubin <=> Biliverdin. Bilirubin + NADP+ <=> Biliverdin + NADPH + H+ (R02393, EC 1.3.1.24). Catalysed by biliverdin reductase: BLVRA; biliverdin reductase / flavin reductase: BLVRB.
- Cysteamine <=> Hypotaurine. Cysteamine + Oxygen <=> Hypotaurine (R02467, EC 1.13.11.19). Catalysed by cysteamine dioxygenase: ADO (114597168).
- Deoxycytidine <=> Deoxyuridine. Deoxycytidine + H2O <=> Deoxyuridine + Ammonia (R02485, EC 3.5.4.5). Catalysed by cytidine deaminase: CDA.
- Deoxyuridine <=> dUMP. ATP + Deoxyuridine <=> ADP + dUMP (R02099, EC 2.7.1.21). Catalysed by thymidine kinase: TK1, TK2.
- Deoxyuridine <=> dUMP. dUMP + H2O <=> Deoxyuridine + Orthophosphate (R02102, EC 3.1.3.5, 3.1.3.89). Catalysed by 5'-nucleotidase: NT5M, NT5C, NT5C1B, NT5C2, 114599311, NT5C1A, NT5DC4; 5'-deoxynucleotidase: HDDC2; 5'-nucleotidase: NT5E.
- Deoxyuridine <=> Uracil. Deoxyuridine + Orthophosphate <=> Uracil + 2-Deoxy-D-ribose 1-phosphate (R02484, EC 2.4.2.3, 2.4.2.4, 2.4.2.1). Catalysed by uridine phosphorylase: UPP1, UPP2; thymidine phosphorylase: TYMP; purine-nucleoside phosphorylase: PNP, 114599954.
- (R)-Lactaldehyde <=> Methylglyoxal. (R)-Lactaldehyde + NAD+ <=> Methylglyoxal + NADH + H+ (R02527, EC 1.1.1.79). Catalysed by glyoxylate/hydroxypyruvate reductase: GRHPR.
- (R)-S-Lactoylglutathione <=> Methylglyoxal. (R)-S-Lactoylglutathione <=> Glutathione + Methylglyoxal (R02530, EC 4.4.1.5). Catalysed by lactoylglutathione lyase: GLO1 (114594557).
- Prostaglandin F2alpha <=> Prostaglandin E2. Prostaglandin F2alpha + NADP+ <=> Prostaglandin E2 + NADPH + H+ (R02581, EC 1.1.1.184, 1.1.1.189). Catalysed by carbonyl reductase 1: 114596075, 114596076.
- Prostaglandin E2 <=> Prostaglandin H2. Prostaglandin H2 <=> Prostaglandin E2 (R02265, EC 5.3.99.3). Catalysed by microsomal prostaglandin-E synthase 2: PTGES2 (114589026); microsomal prostaglandin-E synthase 1: PTGES (114589329); cytosolic prostaglandin-E synthase: PTGES3 (114592976).
- N-Trimethyl-2-aminoethylphosphonate <=> CMP-N-trimethyl-2-aminoethylphosphonate. CTP + N-Trimethyl-2-aminoethylphosphonate <=> Diphosphate + CMP-N-trimethyl-2-aminoethylphosphonate (R02590, EC 2.7.7.15). Catalysed by choline-phosphate cytidylyltransferase: PCYT1B, PCYT1A.

This pathway is Metabolic pathways - Podarcis muralis (common wall lizard).
KEGG pathway pmua01100
